Terpenoid backbone biosynthesis in Lactobacillus sp. UMNPBX3
Subsystem of Lactobacillus sp. UMNPBX3 (Tjmoutinho/Lactobacillus), a genome-scale metabolic model of Lactobacillus sp. UMNPBX3. It holds 9 reactions and 8 genes.
The model file names no subsystems; reactions are grouped by the subsystem or pathway that their identifiers have in BiGG, VMH, KEGG or MetaCyc, so a group may be only a fragment of its pathway.

1. ATP:(R)-mevalonate 5-phosphotransferase, EC 2.7.1.36
   ATP + Mevalonic acid ⇌ ADP + H+ + 5-phosphomevalonate  (cytosol)
   Genes: 2042044_._3_._peg_._1489 or 2042044_._3_._peg_._1395

2. ATP:(R)-5-phosphomevalonate phosphotransferase, EC 2.7.4.2
   ATP + H+ + 5-phosphomevalonate ⇌ ADP + 5-diphosphomevalonate  (cytosol)
   Genes: 2042044_._3_._peg_._1487

3. ATP:(R)-5-diphosphomevalonate carboxy-lyase (adding ATP; isopentenyl-diphosphate-forming), EC 4.1.1.33
   ATP + 5-diphosphomevalonate → ADP + Phosphate + CO2 + Isopentenyldiphosphate  (cytosol)
   Genes: 2042044_._3_._peg_._1488

4. Isopentenyl-diphosphate delta3-delta2-isomerase, EC 5.3.3.2
   Isopentenyldiphosphate ⇌ DMAPP  (cytosol)
   Genes: 2042044_._3_._peg_._1486

5. Dimethylallyl-diphosphate:isopentenyl-diphosphate, EC 2.5.1.1
   Isopentenyldiphosphate + DMAPP → PPi + H+ + Geranyldiphosphate  (cytosol)
   Genes: 2042044_._3_._peg_._1675

6. Geranyl-diphosphate:isopentenyl-diphosphate geranyltrans-transferase, EC 2.5.1.10
   Isopentenyldiphosphate + Geranyldiphosphate → PPi + H+ + Farnesyldiphosphate  (cytosol)
   Genes: 2042044_._3_._peg_._1675 or 2042044_._3_._peg_._1675

7. Undecaprenyl diphosphate synthase, EC 2.5.1.31
   8 Isopentenyldiphosphate + Farnesyldiphosphate ⇌ 8 PPi + 8 H+ + Bactoprenyl diphosphate  (cytosol)
   Genes: 2042044_._3_._peg_._1341

8. (2E,6E)-farnesyl-diphosphate:isopentenyl-diphosphate farnesyltranstransferase (adding 3 isopentenyl units), EC 2.5.1.83
   3 Isopentenyldiphosphate + Farnesyldiphosphate → 3 PPi + 3 H+ + all-trans-Hexaprenyl diphosphate  (cytosol)

9. (R)-Mevalonate:NAD+ oxidoreductase (CoA-acetylating), EC 1.1.1.88
   2 NAD + CoA + Mevalonic acid ⇌ 2 NADH + 2 H+ + HMG-CoA  (cytosol)
   Genes: 2042044_._3_._peg_._2061